Cardiolipin Biosynthesis CL(12:0/i-13:0/i-21:0/23:0) (SMP0193513)

Organism: Homo sapiens
Category: Metabolite Pathway / Metabolic

Description
Cardiolipin (CL) is an important component of the inner mitochondrial membrane where it constitutes about 20% of the total lipid composition. It is essential for the optimal function of numerous enzymes that are involved in mitochondrial energy metabolism (Wikipedia). Cardiolipin biosynthesis occurs mainly in the mitochondria, but there also exists an alternative synthesis route for CDP-diacylglycerol that takes place in the endoplasmic reticulum. This second route may supplement this pathway. All membrane-localized enzymes are coloured dark green in the image. First, dihydroxyacetone phosphate (or glycerone phosphate) from glycolysis is used by the cytosolic enzyme glycerol-3-phosphate dehydrogenase [NAD(+)] to synthesize sn-glycerol 3-phosphate. Second, the mitochondrial outer membrane enzyme glycerol-3-phosphate acyltransferase esterifies an acyl-group to the sn-1 position of sn-glycerol 3-phosphate to form 1-acyl-sn-glycerol 3-phosphate (lysophosphatidic acid or LPA). Third, the enzyme 1-acyl-sn-glycerol-3-phosphate acyltransferase converts LPA into phosphatidic acid (PA or 1,2-diacyl-sn-glycerol 3-phosphate) by esterifying an acyl-group to the sn-2 position of the glycerol backbone. PA is then transferred to the inner mitochondrial membrane to continue cardiolipin synthesis. Fourth, magnesium-dependent phosphatidate cytidylyltransferase catalyzes the conversion of PA into CDP-diacylglycerol. Fifth, CDP-diacylglycerol--glycerol-3-phosphate 3-phosphatidyltransferase synthesizes phosphatidylglycerophosphate (PGP). Sixth, phosphatidylglycerophosphatase and protein-tyrosine phosphatase dephosphorylates PGP to form phosphatidylglycerol (PG). Last, cardiolipin synthase catalyzes the synthesis of cardiolipin by transferring a phosphatidyl group from a second CDP-diacylglycerol to PG. It requires a divalent metal cation cofactor.

References
PMID 16678169, PMID 21173190, PMID 22409430, PMID 18238778, PMID 24549054, PMID 7772607, PMID 14702039, PMID 17974005